Lactobacillus rhamnosus DSM 14870 (Tjmoutinho/Lactobacillus): Carbon fixation in photosynthetic organisms
Organism: Lacticaseibacillus rhamnosus
3 reactions and 6 genes.
The model file names no subsystems; reactions are grouped by the subsystem or pathway that their identifiers have in BiGG, VMH, KEGG or MetaCyc, so a group may be only a fragment of its pathway.

1. Sedoheptulose 1,7-bisphosphate D-glyceraldehyde-3-phosphate-lyase (rxn01334_c), EC 4.1.2.-, 4.1.2.13
   Sedoheptulose 1,7-bisphosphate <=> Glycerone-phosphate + D-Erythrose4-phosphate  (cytosol)
   Genes: 1380361_._3_._peg_._1999 or 1380361_._3_._peg_._2214 or 1380361_._3_._peg_._2245 or 1380361_._3_._peg_._2306

2. Sedoheptulose 1,7-bisphosphate 1-phosphohydrolase (rxn01345_c), EC 3.1.3.11, 3.1.3.37
   H2O + Sedoheptulose 1,7-bisphosphate => Phosphate + Sedoheptulose7-phosphate  (cytosol)
   Genes: 1380361_._3_._peg_._2930

3. D-fructose-6-phosphate D-erythrose-4-phosphate-lyase (adding phosphate; acetyl-phosphate-forming) (rxn00548_c), EC 4.1.2.22
   Phosphate + D-fructose-6-phosphate => H2O + Acetylphosphate + D-Erythrose4-phosphate  (cytosol)
   Genes: 1380361_._3_._peg_._2006